Metabolic pathways - Actinomyces urogenitalis (part 5 of 5)
KEGG pathway auo01100
Organism: Actinomyces urogenitalis (Prokaryotes > Bacteria > Actinomycetota > Actinomyces)
Projected from a reference pathway through KEGG orthologs, so not all of it need apply to this organism.
Only part of this genome's gene assignments is listed here.

Further reactions:
O-Succinyl-L-homoserine <=> 2-Oxobutanoate. O-Succinyl-L-homoserine + H2O <=> 2-Oxobutanoate + Succinate + Ammonia (R00999, EC 2.5.1.48). Catalysed by cystathionine gamma-synthase: R3I39_03165.
O-Succinyl-L-homoserine <=> L-Homocysteine. O-Succinyl-L-homoserine + Hydrogen sulfide <=> L-Homocysteine + Succinate (R01288, EC 2.5.1.48). Catalysed by cystathionine gamma-synthase: R3I39_03165.
Nicotinate D-ribonucleotide <=> Nicotinate. Nicotinate D-ribonucleotide + Diphosphate + ADP + Orthophosphate <=> Nicotinate + 5-Phospho-alpha-D-ribose 1-diphosphate + ATP + H2O + H+ (R01724, EC 6.3.4.21). Catalysed by nicotinate phosphoribosyltransferase: R3I39_06580.
Nicotinate D-ribonucleotide <=> Deamino-NAD+. Deamino-NAD+ + H2O <=> AMP + Nicotinate D-ribonucleotide (R03004, EC 3.6.1.22). Catalysed by NAD+ diphosphatase: nudC (R3I39_05645).
Nicotinate D-ribonucleotide <=> Nicotinate D-ribonucleoside. Nicotinate D-ribonucleotide + H2O <=> Nicotinate D-ribonucleoside + Orthophosphate (R03346, EC 3.1.3.5). Catalysed by 5'-nucleotidase: R3I39_10310.
Nicotinate D-ribonucleoside <=> Nicotinate. Nicotinate D-ribonucleoside + Orthophosphate <=> Nicotinate + alpha-D-Ribose 1-phosphate + H+ (R02295, EC 2.4.2.1). Catalysed by purine-nucleoside phosphorylase: R3I39_00135, R3I39_02300, R3I39_06130; purine-nucleoside phosphorylase: deoD.
NAD+ <=> NADP+. ATP + NAD+ <=> ADP + NADP+ (R00104, EC 2.7.1.23). Catalysed by NAD+ kinase: R3I39_09510.
dGDP <=> dGTP. dGTP + Pyruvate <=> dGDP + Phosphoenolpyruvate (R01858, EC 2.7.1.40). Catalysed by pyruvate kinase: pyk.
dGDP <=> dGMP. ATP + dGMP <=> ADP + dGDP (R02090, EC 2.7.4.8). Catalysed by guanylate kinase: gmk.
L-Alanine <=> D-Alanine (R00401, EC 5.1.1.1). Catalysed by alanine racemase: alr (R3I39_00100).
2,3-Dihydroxytoluene <=> 2-Hydroxy-6-keto-2,4-heptadienoate. 2,3-Dihydroxytoluene + Oxygen <=> 2-Hydroxy-6-keto-2,4-heptadienoate (R04089, EC 1.13.11.2). Catalysed by catechol 2,3-dioxygenase: R3I39_04170.
Formate <=> CO2. Formate + NAD+ <=> H+ + CO2 + NADH (R00519, EC 1.17.1.9). Catalysed by formate dehydrogenase major subunit: fdh (R3I39_08755); formate dehydrogenase iron-sulfur subunit: R3I39_08750.
L-Citrulline <=> L-Arginine. L-Arginine + H2O <=> L-Citrulline + Ammonia (R00552, EC 3.5.3.6). Catalysed by arginine deiminase: R3I39_04295.
Indole <=> L-Tryptophan. L-Serine + Indole <=> L-Tryptophan + H2O (R00674, EC 4.2.1.20). Catalysed by tryptophan synthase alpha chain: trpA; tryptophan synthase beta chain: trpB.
Pyridoxamine phosphate <=> Pyridoxamine. ATP + Pyridoxamine <=> ADP + Pyridoxamine phosphate (R02493, EC 2.7.1.35). Catalysed by pyridoxine kinase: R3I39_02480.
D-Gluconic acid <=> D-Glucono-1,5-lactone. D-Glucono-1,5-lactone + H2O <=> D-Gluconic acid (R01519, EC 3.1.1.17). Catalysed by gluconolactonase: R3I39_00705.
D-Gluconic acid <=> 6-Phospho-D-gluconate. ATP + D-Gluconic acid <=> ADP + 6-Phospho-D-gluconate (R01737, EC 2.7.1.12). Catalysed by gluconokinase: R3I39_01110.
O-Phospho-L-serine <=> L-Cysteine. O-Phospho-L-serine + Hydrogen sulfide <=> L-Cysteine + Orthophosphate (R07274, EC 2.5.1.47). Catalysed by cysteine synthase: cysK.
Thymine <=> Thymidine. Thymidine + Orthophosphate <=> Thymine + 2-Deoxy-D-ribose 1-phosphate (R01570, EC 2.4.2.4). Catalysed by thymidine phosphorylase: R3I39_10770.
Thymidine <=> dTMP. ATP + Thymidine <=> ADP + dTMP (R01567, EC 2.7.1.21). Catalysed by thymidine kinase: R3I39_07895.
Thymidine <=> dTMP. dTMP + H2O <=> Thymidine + Orthophosphate (R01569, EC 3.1.3.5). Catalysed by 5'-nucleotidase: R3I39_10310.
Biotin <=> Biotinyl-5'-AMP. ATP + Biotin <=> Diphosphate + Biotinyl-5'-AMP (R01074, EC 6.3.4.15). Catalysed by BirA family transcriptional regulator, biotin operon repressor / biotin---[acetyl-CoA-carboxylase] ligase: R3I39_04495.
Biotinyl-5'-AMP <=> Holo-[carboxylase]. Biotinyl-5'-AMP + Apo-[carboxylase] <=> AMP + Holo-[carboxylase] (R05145, EC 6.3.4.15). Catalysed by BirA family transcriptional regulator, biotin operon repressor / biotin---[acetyl-CoA-carboxylase] ligase: R3I39_04495.
HCO3- <=> CO2. HCO3- + H+ <=> CO2 + H2O (R10092, EC 4.2.1.1). Catalysed by carbonic anhydrase: R3I39_10935.
ADP-glucose <=> alpha-Maltose 1-phosphate. ADP-glucose + D-Glucose 1-phosphate <=> ADP + alpha-Maltose 1-phosphate (R11530, EC 2.4.1.342). Catalysed by alpha-maltose-1-phosphate synthase: glgA (R3I39_07635).
alpha-Maltose 1-phosphate <=> Amylose. alpha-Maltose 1-phosphate + Amylose(n) <=> Orthophosphate + Amylose(n+2) (R09994, EC 2.4.99.16). Catalysed by starch synthase (maltosyl-transferring): R3I39_05575.
Maltose <=> D-Glucose. Maltose + H2O <=> 2 D-Glucose (R00028, EC 3.2.1.20). Catalysed by alpha-glucosidase: R3I39_02455.
Maltose <=> D-Glucose. Amylose + n D-Glucose <=> n Maltose (R05196, EC 2.4.1.25). Catalysed by 4-alpha-glucanotransferase: malQ.
Maltose <=> alpha-Maltose 1-phosphate. ATP + Maltose <=> ADP + alpha-Maltose 1-phosphate (R09945, EC 2.7.1.175). Catalysed by maltokinase: R3I39_05570.
Tetrahydrobiopterin <=> 7,8-Dihydrobiopterin. Tetrahydrobiopterin + NADP+ <=> 7,8-Dihydrobiopterin + NADPH + H+ (R11765, EC 1.5.1.3). Catalysed by dihydrofolate reductase: R3I39_06165.
L-Ornithine <=> L-Proline. L-Ornithine <=> L-Proline + Ammonia (R00671, EC 4.3.1.12). Catalysed by ornithine cyclodeaminase: R3I39_10340.
Naringenin 7-O-beta-D-glucoside <=> Naringin. Naringin + H2O <=> Naringenin 7-O-beta-D-glucoside + beta-L-Rhamnose (R13064, EC 3.2.1.40). Catalysed by alpha-L-rhamnosidase: R3I39_06675, R3I39_06695.
Naringenin <=> Naringenin 7-O-beta-D-glucoside. Naringenin 7-O-beta-D-glucoside + H2O <=> Naringenin + beta-D-Glucose (R13081, EC 3.2.1.21). Catalysed by beta-glucosidase: R3I39_01970, R3I39_07640, R3I39_09715, R3I39_11065; beta-glucosidase: R3I39_06710.
(S)-4-Hydroxymandelonitrile <=> Dhurrin. Dhurrin + H2O <=> (S)-4-Hydroxymandelonitrile + beta-D-Glucose (R10035, EC 3.2.1.21). Catalysed by beta-glucosidase: R3I39_01970, R3I39_07640, R3I39_09715, R3I39_11065; beta-glucosidase: R3I39_06710.
N-Acylsphingosine <=> Glucosylceramide. Glucosylceramide + H2O <=> D-Glucose + N-Acylsphingosine (R01498, EC 3.2.1.45). Catalysed by glucosylceramidase: R3I39_02580.
Reduced FMN <=> FMN. Reduced FMN + NADP+ <=> FMN + NADPH + H+ (R05706, EC 1.5.1.38). Catalysed by FMN reductase: R3I39_05230.
Propanoate <=> Propanoyl phosphate. ATP + Propanoate <=> ADP + Propanoyl phosphate (R01353, EC 2.7.2.1). Catalysed by acetate kinase: R3I39_00010.
D-Tagatose 6-phosphate <=> D-Tagatose 1,6-bisphosphate. D-Tagatose 6-phosphate + ATP <=> D-Tagatose 1,6-bisphosphate + ADP (R03236, EC 2.7.1.11). Catalysed by 6-phosphofructokinase 1: R3I39_05445; ATP-dependent phosphofructokinase / diphosphate-dependent phosphofructokinase: R3I39_08415.
D-Tagatose 6-phosphate <=> D-Tagatose 1,6-bisphosphate. CTP + D-Tagatose 6-phosphate <=> CDP + D-Tagatose 1,6-bisphosphate (R03237, EC 2.7.1.11). Catalysed by 6-phosphofructokinase 1: R3I39_05445.
D-Tagatose 6-phosphate <=> D-Tagatose 1,6-bisphosphate. UTP + D-Tagatose 6-phosphate <=> UDP + D-Tagatose 1,6-bisphosphate (R03238, EC 2.7.1.11). Catalysed by 6-phosphofructokinase 1: R3I39_05445.
D-Tagatose 6-phosphate <=> D-Tagatose 1,6-bisphosphate. ITP + D-Tagatose 6-phosphate <=> IDP + D-Tagatose 1,6-bisphosphate (R03239, EC 2.7.1.11). Catalysed by 6-phosphofructokinase 1: R3I39_05445.
myo-Inositol 4-phosphate <=> myo-Inositol. myo-Inositol 4-phosphate + H2O <=> myo-Inositol + Orthophosphate (R01186, EC 3.1.3.25). Catalysed by myo-inositol-1(or 4)-monophosphatase: R3I39_02985.
Glycerone <=> Glycerone phosphate. Phosphoenolpyruvate + Glycerone <=> Pyruvate + Glycerone phosphate (R01012, EC 2.7.1.121). Catalysed by phosphoenolpyruvate---glycerone phosphotransferase subunit DhaK: dhaK (R3I39_08515); phosphoenolpyruvate---glycerone phosphotransferase subunit DhaL: dhaL (R3I39_08510), dhaL (R3I39_10300); phosphoenolpyruvate---glycerone phosphotransferase subunit DhaM: dhaM (R3I39_08505).
L-Glutamate 5-semialdehyde <=> L-Glutamate. L-Glutamate 5-semialdehyde + NAD+ + H2O <=> L-Glutamate + NADH + H+ (R00245, EC 1.2.1.88). Catalysed by RHH-type transcriptional regulator, proline utilization regulon repressor / proline dehydrogenase / delta 1-pyrroline-5-carboxylate dehydrogenase: R3I39_07545.
D-Galactose <=> D-Tagatose (R13545, EC 5.3.1.4). Catalysed by L-arabinose isomerase: araA.
Arabinan <=> L-Arabinose. Arabinan + H2O <=> Arabinan + L-Arabinose (R01762, EC 3.2.1.55). Catalysed by alpha-L-arabinofuranosidase: R3I39_00540.
Lactose <=> alpha-D-Glucose + D-Galactose. Lactose + H2O <=> alpha-D-Glucose + D-Galactose (R01678, EC 3.2.1.23). Catalysed by beta-galactosidase: R3I39_00485, R3I39_07105; evolved beta-galactosidase subunit alpha: R3I39_11275.
Raffinose <=> Sucrose. Raffinose + H2O <=> D-Galactose + Sucrose (R01103, EC 3.2.1.22). Catalysed by alpha-galactosidase: R3I39_05615, R3I39_06910.
Raffinose <=> Melibiose. Raffinose + H2O <=> Melibiose + D-Fructose (R02410, EC 3.2.1.26). Catalysed by beta-fructofuranosidase: R3I39_04000, R3I39_08365.
Melibiose <=> D-Glucose. Melibiose + H2O <=> D-Galactose + D-Glucose (R01101, EC 3.2.1.22). Catalysed by alpha-galactosidase: R3I39_05615, R3I39_06910.
Stachyose <=> D-Gal alpha 1->6D-Gal alpha 1->6D-Glucose. Stachyose + H2O <=> D-Gal alpha 1->6D-Gal alpha 1->6D-Glucose + D-Fructose (R03635, EC 3.2.1.26). Catalysed by beta-fructofuranosidase: R3I39_04000, R3I39_08365.
D-Gal alpha 1->6D-Gal alpha 1->6D-Glucose <=> D-Galactose. D-Gal alpha 1->6D-Gal alpha 1->6D-Glucose + H2O <=> D-Galactose + Melibiose (R05549, EC 3.2.1.22). Catalysed by alpha-galactosidase: R3I39_05615, R3I39_06910.
Raffinose <=> Stachyose. Stachyose + H2O <=> Raffinose + D-Galactose (R03634, EC 3.2.1.22). Catalysed by alpha-galactosidase: R3I39_05615, R3I39_06910.
sn-Glycerol 3-phosphate <=> Glycerol. sn-Glycerol 3-phosphate + H2O <=> Glycerol + Orthophosphate (R00841, EC 3.1.3.21). Catalysed by glycerol-1-phosphatase: R3I39_09525.
sn-Glycerol 3-phosphate <=> Glycerone phosphate. sn-Glycerol 3-phosphate + NAD+ <=> Glycerone phosphate + NADH + H+ (R00842, EC 1.1.1.94). Catalysed by glycerol-3-phosphate dehydrogenase (NAD(P)+): R3I39_07060.
sn-Glycerol 3-phosphate <=> Glycerone phosphate. sn-Glycerol 3-phosphate + NADP+ <=> Glycerone phosphate + NADPH + H+ (R00844, EC 1.1.1.94). Catalysed by glycerol-3-phosphate dehydrogenase (NAD(P)+): R3I39_07060.
sn-Glycerol 3-phosphate <=> Glycerol. ATP + Glycerol <=> ADP + sn-Glycerol 3-phosphate (R00847, EC 2.7.1.30). Catalysed by glycerol kinase: glpK (R3I39_00790).
sn-Glycerol 3-phosphate <=> Glycerone phosphate. sn-Glycerol 3-phosphate + FAD <=> Glycerone phosphate + FADH2 (R00848, EC 1.1.5.3). Catalysed by glycerol-3-phosphate dehydrogenase: R3I39_00785.
1,2-Diacyl-sn-glycerol <=> Phosphatidate. ATP + 1,2-Diacyl-sn-glycerol <=> ADP + Phosphatidate (R02240, EC 2.7.1.107). Catalysed by diacylglycerol kinase (ATP): R3I39_08445.
N-Acetyl-D-glucosamine 6-phosphate <=> D-Glucosamine 6-phosphate. N-Acetyl-D-glucosamine 6-phosphate + H2O <=> D-Glucosamine 6-phosphate + Acetate (R02059, EC 3.5.1.25). Catalysed by N-acetylglucosamine-6-phosphate deacetylase: R3I39_10940.
N-Acetyl-D-glucosamine 6-phosphate <=> N-Acetyl-D-mannosamine 6-phosphate (R02087, EC 5.1.3.9). Catalysed by N-acylglucosamine-6-phosphate 2-epimerase: R3I39_06545.
Lactosylceramide <=> Globotriaosylceramide. H2O + Globotriaosylceramide <=> D-Galactose + Lactosylceramide (R05961, EC 3.2.1.22). Catalysed by alpha-galactosidase: R3I39_05615, R3I39_06910.
Globotriaosylceramide <=> Globoside. H2O + Globoside <=> N-Acetyl-D-galactosamine + Globotriaosylceramide (R05963, EC 3.2.1.52). Catalysed by hexosaminidase: R3I39_05325, R3I39_07320.
GM3 <=> GM2. GM2 + H2O <=> GM3 + N-Acetyl-D-galactosamine (R06004, EC 3.2.1.52). Catalysed by hexosaminidase: R3I39_05325, R3I39_07320.
CDP-diacylglycerol <=> Phosphatidylglycerophosphate. CDP-diacylglycerol + sn-Glycerol 3-phosphate <=> CMP + Phosphatidylglycerophosphate (R01801, EC 2.7.8.5). Catalysed by CDP-diacylglycerol---glycerol-3-phosphate 3-phosphatidyltransferase: pgsA (R3I39_06840).
Cardiolipin <=> Phosphatidylglycerol. 2 Phosphatidylglycerol <=> Cardiolipin + Glycerol (R07390, EC 2.7.8.-). Catalysed by cardiolipin synthase A/B: R3I39_01840.
D-Glucose 6-phosphate <=> D-Glucose. ATP + D-Glucose <=> ADP + D-Glucose 6-phosphate (R00299, EC 2.7.1.2). Catalysed by glucokinase: R3I39_01850, R3I39_06540.
D-Glucose 6-phosphate <=> D-Fructose 6-phosphate (R00771, EC 5.3.1.9). Catalysed by glucose-6-phosphate isomerase: pgi.
Lactosylceramide <=> Glucosylceramide. Lactosylceramide + H2O <=> Glucosylceramide + D-Galactose (R03355, EC 3.2.1.23). Catalysed by beta-galactosidase: R3I39_00485, R3I39_07105.
Lactosylceramide sulfate <=> Gangliotriaosylceramide-II3 sulfate. Gangliotriaosylceramide-II3 sulfate + H2O <=> Lactosylceramide sulfate + N-Acetyl-D-galactosamine (R12963, EC 3.2.1.52). Catalysed by hexosaminidase: R3I39_05325, R3I39_07320.
Cys-Gly <=> Glycine + L-Cysteine. Cys-Gly + H2O <=> L-Cysteine + Glycine (R00899, EC 3.4.11.1, 3.4.11.2). Catalysed by leucyl aminopeptidase: R3I39_08940; aminopeptidase N: pepN (R3I39_08320), pepN (R3I39_10535).
R-S-Cysteinylglycine <=> S-Substituted L-cysteine. R-S-Cysteinylglycine + H2O <=> S-Substituted L-cysteine + Glycine (R04951, EC 3.4.11.1, 3.4.11.2). Catalysed by leucyl aminopeptidase: R3I39_08940; aminopeptidase N: pepN.
Peptide <=> L-Proline. Peptide + H2O <=> L-Proline + Peptide (R00135, EC 3.4.11.5). Catalysed by proline iminopeptidase: pip (R3I39_06655).
4-Hydroxy-2-oxoglutarate <=> Glyoxylate. 4-Hydroxy-2-oxoglutarate <=> Pyruvate + Glyoxylate (R00470, EC 4.1.3.42). Catalysed by 2-dehydro-3-deoxyphosphogluconate aldolase / (4S)-4-hydroxy-2-oxoglutarate aldolase: R3I39_01130, R3I39_02950.
L-Asparagine <=> L-Aspartate. L-Asparagine + H2O <=> L-Aspartate + Ammonia (R00485, EC 3.5.1.1). Catalysed by L-asparaginase: R3I39_01925.
L-Asparagine <=> L-Aspartate. ATP + L-Aspartate + L-Glutamine + H2O <=> AMP + Diphosphate + L-Asparagine + L-Glutamate (R00578, EC 6.3.5.4). Catalysed by asparagine synthase (glutamine-hydrolysing): R3I39_04625.
ITP <=> IMP. ITP + H2O <=> IMP + Diphosphate (R00720, EC 3.6.1.66). Catalysed by XTP/dITP diphosphohydrolase: rdgB.
ITP <=> IDP. ATP + IDP <=> ADP + ITP (R00722, EC 2.7.4.6). Catalysed by nucleoside-diphosphate kinase: ndk.
Ethanol <=> Acetaldehyde. Ethanol + NADP+ <=> Acetaldehyde + NADPH + H+ (R00746, EC 1.1.1.2). Catalysed by alcohol dehydrogenase (NADP+): R3I39_07240.
Mannitol <=> D-Fructose. Mannitol + NAD+ <=> D-Fructose + NADH + H+ (R00868, EC 1.1.1.67). Catalysed by mannitol 2-dehydrogenase: R3I39_00830.
D-Sorbitol <=> D-Fructose. D-Sorbitol + NAD+ <=> D-Fructose + NADH + H+ (R00875, EC 1.1.1.14). Catalysed by L-iditol 2-dehydrogenase: R3I39_00605.
Dolichyl phosphate D-mannose <=> GDP-mannose + Dolichyl phosphate. GDP-mannose + Dolichyl phosphate <=> GDP + Dolichyl phosphate D-mannose (R01009, EC 2.4.1.83). Catalysed by dolichol-phosphate mannosyltransferase: R3I39_08425.
D-Ribose <=> D-Ribose 5-phosphate. ATP + D-Ribose <=> ADP + D-Ribose 5-phosphate (R01051, EC 2.7.1.15). Catalysed by ribokinase: R3I39_01350.
1,4-beta-D-Xylan <=> D-Xylose. D-Xylose + 1,4-beta-D-Xylan <=> 1,4-beta-D-Xylan + H2O (R01433, EC 3.2.1.37). Catalysed by xylan 1,4-beta-xylosidase: R3I39_06690.
D-Xylose <=> D-Xylulose (R01432, EC 5.3.1.5). Catalysed by xylose isomerase: xylA.
Deoxycytidine <=> dCMP. dCMP + H2O <=> Deoxycytidine + Orthophosphate (R01664, EC 3.1.3.5). Catalysed by 5'-nucleotidase: R3I39_10310.
(R)-S-Lactoylglutathione <=> (R)-Lactate. (R)-S-Lactoylglutathione + H2O <=> Glutathione + (R)-Lactate (R01736, EC 3.1.2.6). Catalysed by hydroxyacylglutathione hydrolase: R3I39_08735.
O-Acetyl-L-homoserine <=> L-Homoserine. Acetyl-CoA + L-Homoserine <=> CoA + O-Acetyl-L-homoserine (R01776, EC 2.3.1.31). Catalysed by homoserine O-acetyltransferase/O-succinyltransferase: R3I39_00925.
O-Acetyl-L-homoserine <=> L-Homocysteine. O-Acetyl-L-homoserine + Thiosulfate + Thioredoxin + H+ <=> L-Homocysteine + Sulfite + Thioredoxin disulfide + Acetate (R02026). Catalysed by cystathionine gamma-synthase: R3I39_03165.
Nicotinamide-beta-riboside <=> Nicotinamide. Nicotinamide-beta-riboside + Orthophosphate <=> Nicotinamide + alpha-D-Ribose 1-phosphate (R02294, EC 2.4.2.1). Catalysed by purine-nucleoside phosphorylase: R3I39_00135, R3I39_02300, R3I39_06130; purine-nucleoside phosphorylase: deoD.
Nicotinamide-beta-riboside <=> Nicotinamide D-ribonucleotide. Nicotinamide D-ribonucleotide + H2O <=> Nicotinamide-beta-riboside + Orthophosphate (R02323, EC 3.1.3.5). Catalysed by 5'-nucleotidase: R3I39_10310.
Nicotinamide D-ribonucleotide <=> NAD+. NAD+ + H2O <=> AMP + Nicotinamide D-ribonucleotide (R00103, EC 3.6.1.22). Catalysed by NAD+ diphosphatase: nudC.
Nicotinamide D-ribonucleotide <=> NAD+. ATP + Nicotinamide D-ribonucleotide <=> Diphosphate + NAD+ (R00137, EC 2.7.7.18). Catalysed by nicotinate-nucleotide adenylyltransferase: nadD.
Nicotinamide D-ribonucleotide <=> Nicotinate D-ribonucleotide. Nicotinamide D-ribonucleotide + H2O <=> Nicotinate D-ribonucleotide + Ammonia (R02322, EC 3.5.1.42). Catalysed by nicotinamide-nucleotide amidase: R3I39_06845.
L-Rhamnose <=> L-Rhamnulose (R02437, EC 5.3.1.14). Catalysed by L-rhamnose isomerase / sugar isomerase: rhaI (R3I39_06740).
L-Rhamnulose <=> L-Rhamnulose 1-phosphate. ATP + L-Rhamnulose <=> ADP + L-Rhamnulose 1-phosphate (R03014, EC 2.7.1.5). Catalysed by rhamnulokinase: R3I39_06735.
L-Rhamnulose 1-phosphate <=> Glycerone phosphate. L-Rhamnulose 1-phosphate <=> Glycerone phosphate + (S)-Lactaldehyde (R02263, EC 4.1.2.19). Catalysed by rhamnulose-1-phosphate aldolase: R3I39_06725.
Deoxyuridine <=> dUMP. ATP + Deoxyuridine <=> ADP + dUMP (R02099, EC 2.7.1.21). Catalysed by thymidine kinase: R3I39_07895.
Deoxyuridine <=> dUMP. dUMP + H2O <=> Deoxyuridine + Orthophosphate (R02102, EC 3.1.3.5). Catalysed by 5'-nucleotidase: R3I39_10310.
Deoxyuridine <=> Uracil. Deoxyuridine + Orthophosphate <=> Uracil + 2-Deoxy-D-ribose 1-phosphate (R02484, EC 2.4.2.4, 2.4.2.1). Catalysed by thymidine phosphorylase: R3I39_10770; purine-nucleoside phosphorylase: R3I39_00135, R3I39_02300, R3I39_06130; purine-nucleoside phosphorylase: deoD.
beta-D-Fructose 6-phosphate <=> alpha-D-Glucose 6-phosphate. alpha-D-Glucose 6-phosphate <=> beta-D-Fructose 6-phosphate (R02740, EC 5.3.1.9). Catalysed by glucose-6-phosphate isomerase: pgi.
2-Deoxy-D-ribose 5-phosphate <=> D-Glyceraldehyde 3-phosphate. 2-Deoxy-D-ribose 5-phosphate <=> D-Glyceraldehyde 3-phosphate + Acetaldehyde (R01066, EC 4.1.2.4). Catalysed by deoxyribose-phosphate aldolase: deoC (R3I39_10760).
2-Deoxy-D-ribose 5-phosphate <=> Deoxyribose. 2-Deoxy-D-ribose 5-phosphate + ADP <=> Deoxyribose + ATP (R02750, EC 2.7.1.15). Catalysed by ribokinase: R3I39_01350.
3-Oxoacyl-[acyl-carrier protein] <=> (3R)-3-Hydroxyacyl-[acyl-carrier protein]. (3R)-3-Hydroxyacyl-[acyl-carrier protein] + NADP+ <=> 3-Oxoacyl-[acyl-carrier protein] + NADPH + H+ (R02767, EC 1.1.1.100). Catalysed by 3-oxoacyl-[acyl-carrier protein] reductase: R3I39_05360, R3I39_07610.
UDP-N-acetylmuramoyl-L-alanine <=> UDP-N-acetylmuramoyl-L-alanyl-D-glutamate. ATP + UDP-N-acetylmuramoyl-L-alanine + D-Glutamate <=> ADP + Orthophosphate + UDP-N-acetylmuramoyl-L-alanyl-D-glutamate (R02783, EC 6.3.2.9). Catalysed by UDP-N-acetylmuramoylalanine--D-glutamate ligase: murD (R3I39_09880).
UDP-N-acetylmuramoyl-L-alanyl-gamma-D-glutamyl-L-lysine <=> UDPMurNAc(oyl-L-Ala-D-gamma-Glu-L-Lys-D-Ala-D-Ala). ATP + UDP-N-acetylmuramoyl-L-alanyl-gamma-D-glutamyl-L-lysine + D-Alanyl-D-alanine <=> ADP + Orthophosphate + UDPMurNAc(oyl-L-Ala-D-gamma-Glu-L-Lys-D-Ala-D-Ala) (R04573, EC 6.3.2.10). Catalysed by UDP-N-acetylmuramoyl-tripeptide--D-alanyl-D-alanine ligase: murF.
UDPMurNAc(oyl-L-Ala-D-gamma-Glu-L-Lys-D-Ala-D-Ala) <=> MurAc(oyl-L-Ala-D-gamma-Glu-L-Lys-D-Ala-D-Ala)-diphospho-undecaprenol. UDPMurNAc(oyl-L-Ala-D-gamma-Glu-L-Lys-D-Ala-D-Ala) + di-trans,poly-cis-Undecaprenyl phosphate <=> UMP + MurAc(oyl-L-Ala-D-gamma-Glu-L-Lys-D-Ala-D-Ala)-diphospho-undecaprenol (R05629, EC 2.7.8.13). Catalysed by phospho-N-acetylmuramoyl-pentapeptide-transferase: mraY.
MurAc(oyl-L-Ala-D-gamma-Glu-L-Lys-D-Ala-D-Ala)-diphospho-undecaprenol <=> Undecaprenyl-diphospho-N-acetylmuramoyl-(N-acetylglucosamine)-L-alanyl-gamma-D-glutamyl-L-lysyl-D-alanyl-D-alanine. MurAc(oyl-L-Ala-D-gamma-Glu-L-Lys-D-Ala-D-Ala)-diphospho-undecaprenol + UDP-N-acetyl-alpha-D-glucosamine <=> Undecaprenyl-diphospho-N-acetylmuramoyl-(N-acetylglucosamine)-L-alanyl-gamma-D-glutamyl-L-lysyl-D-alanyl-D-alanine + UDP (R05662, EC 2.4.1.227). Catalysed by UDP-N-acetylglucosamine--N-acetylmuramyl-(pentapeptide) pyrophosphoryl-undecaprenol N-acetylglucosamine transferase: R3I39_09870.
Undecaprenyl-diphospho-N-acetylmuramoyl-(N-acetylglucosamine)-L-alanyl-gamma-D-glutamyl-L-lysyl-D-alanyl-D-alanine <=> Undecaprenyl-diphospho-N-acetylmuramoyl-(N-acetylglucosamine)-L-alanyl-D-isoglutaminyl-L-lysyl-D-alanyl-D-alanine. ATP + Undecaprenyl-diphospho-N-acetylmuramoyl-(N-acetylglucosamine)-L-alanyl-gamma-D-glutamyl-L-lysyl-D-alanyl-D-alanine + Ammonia <=> ADP + Orthophosphate + Undecaprenyl-diphospho-N-acetylmuramoyl-(N-acetylglucosamine)-L-alanyl-D-isoglutaminyl-L-lysyl-D-alanyl-D-alanine (R05030, EC 6.3.5.13). Catalysed by lipid II isoglutaminyl synthase (glutamine-hydrolysing): R3I39_02090; lipid II isoglutaminyl synthase (glutamine-hydrolysing): R3I39_02085.
XTP <=> Xanthosine 5'-phosphate. XTP + H2O <=> Xanthosine 5'-phosphate + Diphosphate (R02720, EC 3.6.1.66). Catalysed by XTP/dITP diphosphohydrolase: rdgB.
Pantetheine <=> Pantetheine 4'-phosphate. ATP + Pantetheine <=> ADP + Pantetheine 4'-phosphate (R02971, EC 2.7.1.33). Catalysed by type I pantothenate kinase: coaA.
3-Mercaptolactate <=> Mercaptopyruvate. 3-Mercaptolactate + NAD+ <=> Mercaptopyruvate + NADH + H+ (R03104, EC 1.1.1.27). Catalysed by L-lactate dehydrogenase: R3I39_07010.
UDP-N-acetylmuramoyl-L-alanine <=> UDP-N-acetylmuramate. ATP + UDP-N-acetylmuramate + L-Alanine <=> ADP + Orthophosphate + UDP-N-acetylmuramoyl-L-alanine (R03193, EC 6.3.2.8). Catalysed by UDP-N-acetylmuramate--alanine ligase: murC (R3I39_09865).
O-Acetyl-L-homoserine <=> L-Cystathionine. O-Acetyl-L-homoserine + L-Cysteine <=> L-Cystathionine + Acetate (R03217, EC 2.5.1.48). Catalysed by cystathionine gamma-synthase: R3I39_03165.
2-Carboxy-2,5-dihydro-5-oxofuran-2-acetate <=> 2-Oxo-2,3-dihydrofuran-5-acetate. 2-Carboxy-2,5-dihydro-5-oxofuran-2-acetate <=> 2-Oxo-2,3-dihydrofuran-5-acetate + CO2 (R03470, EC 4.1.1.44). Catalysed by 4-carboxymuconolactone decarboxylase: R3I39_11085.
Carbamate <=> Carbamoyl phosphate. ATP + Carbamate <=> ADP + Carbamoyl phosphate (R01395, EC 2.7.2.2, 6.3.5.5). Catalysed by carbamate kinase: R3I39_10840; carbamoyl-phosphate synthase large subunit: carB; carbamoyl-phosphate synthase small subunit: carA.
D-Allose 6-phosphate <=> D-Allulose 6-phosphate (R09030, EC 5.3.1.6). Catalysed by ribose 5-phosphate isomerase B: R3I39_00740, R3I39_10520.
L-Selenocysteine <=> L-Alanine + Hydrogen selenide. L-Selenocysteine + Reduced acceptor <=> Hydrogen selenide + L-Alanine + Acceptor (R03599, EC 4.4.1.16). Catalysed by cysteine desulfurase / selenocysteine lyase: R3I39_09420.
Glutaminyl-tRNA <=> L-Glutamyl-tRNA(Gln). Glutaminyl-tRNA + L-Glutamate + Orthophosphate + ADP <=> L-Glutamyl-tRNA(Gln) + L-Glutamine + ATP + H2O (R03905, EC 6.3.5.7). Catalysed by aspartyl-tRNA(Asn)/glutamyl-tRNA(Gln) amidotransferase subunit A: gatA (R3I39_06225); aspartyl-tRNA(Asn)/glutamyl-tRNA(Gln) amidotransferase subunit B: gatB (R3I39_06230); aspartyl-tRNA(Asn)/glutamyl-tRNA(Gln) amidotransferase subunit C: gatC (R3I39_06220).
Globoside <=> alpha-D-Galactosyl-(1->4)-beta-D-galactosyl-(1->4)-beta-D-glucosyl-(1<->1)-ceramide. alpha-D-Galactosyl-(1->4)-beta-D-galactosyl-(1->4)-beta-D-glucosyl-(1<->1)-ceramide + N-Acetyl-D-galactosamine <=> Globoside + H2O (R04184, EC 3.2.1.52). Catalysed by hexosaminidase: R3I39_05325, R3I39_07320.
alpha-D-Galactosyl-(1->4)-beta-D-galactosyl-(1->4)-beta-D-glucosyl-(1<->1)-ceramide <=> Lactosylceramide. alpha-D-Galactosyl-(1->4)-beta-D-galactosyl-(1->4)-beta-D-glucosyl-(1<->1)-ceramide + H2O <=> D-Galactose + Lactosylceramide (R03618, EC 3.2.1.22). Catalysed by alpha-galactosidase: R3I39_05615, R3I39_06910.
N-Acetyl-D-galactosaminyl-(N-acetylneuraminyl)-D-galactosyl-D-glucosylceramide <=> GM3. N-Acetyl-D-galactosaminyl-(N-acetylneuraminyl)-D-galactosyl-D-glucosylceramide + H2O <=> GM3 + N-Acetyl-D-galactosamine (R04586, EC 3.2.1.52). Catalysed by hexosaminidase: R3I39_05325, R3I39_07320.
L-Selenocysteine <=> L-Selenocystathionine. O-Phosphorylhomoserine + L-Selenocysteine <=> L-Selenocystathionine + Orthophosphate (R04944, EC 2.5.1.48). Catalysed by cystathionine gamma-synthase: R3I39_03165.
L-Selenocystathionine <=> Selenohomocysteine. L-Selenocystathionine + H2O <=> Selenohomocysteine + Ammonia + Pyruvate (R04941, EC 4.4.1.13). Catalysed by cysteine-S-conjugate beta-lyase: R3I39_03170.
Selenohomocysteine <=> L-Selenomethionine. Selenohomocysteine + 5-Methyltetrahydropteroyltri-L-glutamate <=> L-Selenomethionine + Tetrahydropteroyltri-L-glutamate (R09365, EC 2.1.1.14). Catalysed by 5-methyltetrahydropteroyltriglutamate--homocysteine methyltransferase: metE, R3I39_09690.
L-Selenomethionine <=> Selenomethionyl-tRNA(Met). ATP + L-Selenomethionine + tRNA(Met) <=> AMP + Diphosphate + Selenomethionyl-tRNA(Met) (R04773, EC 6.1.1.10). Catalysed by methionyl-tRNA synthetase: metG (R3I39_03750).
L-Selenocysteine <=> L-Selenocystathionine. O-Succinyl-L-homoserine + L-Selenocysteine <=> L-Selenocystathionine + Succinate (R04946, EC 2.5.1.48). Catalysed by cystathionine gamma-synthase: R3I39_03165.
GA2 <=> Lactosylceramide. GA2 + H2O <=> Lactosylceramide + N-Acetyl-D-galactosamine (R03492, EC 3.2.1.52). Catalysed by hexosaminidase: R3I39_05325, R3I39_07320.
4-Chlorocatechol <=> 5-Chloro-2-hydroxymuconic semialdehyde. 4-Chlorocatechol + Oxygen <=> 5-Chloro-2-hydroxymuconic semialdehyde (R05406, EC 1.13.11.2). Catalysed by catechol 2,3-dioxygenase: R3I39_04170.
1D-chiro-Inositol <=> 1-Keto-D-chiro-inositol. 1D-chiro-Inositol + NAD+ <=> 1-Keto-D-chiro-inositol + NADH + H+ (R09951, EC 1.1.1.369). Catalysed by myo-inositol 2-dehydrogenase / D-chiro-inositol 1-dehydrogenase: R3I39_11150, iolG.
Linamarin <=> Acetone cyanohydrin. Linamarin + H2O <=> Acetone cyanohydrin + beta-D-Glucose (R10040, EC 3.2.1.21). Catalysed by beta-glucosidase: R3I39_01970, R3I39_07640, R3I39_09715, R3I39_11065; beta-glucosidase: R3I39_06710.
(S)-2-Aminobutanoate <=> 2-Oxobutanoate. (S)-2-Aminobutanoate + 2-Oxoglutarate <=> 2-Oxobutanoate + L-Glutamate (R10991, EC 2.6.1.42). Catalysed by branched-chain amino acid aminotransferase: R3I39_06290.
Isomaltose <=> D-Glucose. Isomaltose + H2O <=> alpha-D-Glucose + D-Glucose (R01718, EC 3.2.1.10). Catalysed by oligo-1,6-glucosidase: R3I39_05410.
Daidzin <=> Daidzein. Daidzin + H2O <=> Daidzein + beta-D-Glucose (R13051, EC 3.2.1.21). Catalysed by beta-glucosidase: R3I39_01970, R3I39_07640, R3I39_09715, R3I39_11065; beta-glucosidase: R3I39_06710.
Acyl-[acyl-carrier protein] + Malonyl-[acyl-carrier protein] <=> 3-Oxoacyl-[acyl-carrier protein] + CO2 + Acyl-carrier protein (R02768, EC 2.3.1.179). Catalysed by 3-oxoacyl-[acyl-carrier-protein] synthase II: R3I39_09105.

Other genes on the map:
atpB (R3I39_10995): F-type H+-transporting ATPase subunit a [K02108]
atpE (R3I39_10990): F-type H+-transporting ATPase subunit c [K02110]
atpA (R3I39_10975): F0F1 ATP synthase subunit alpha [K02111; EC 7.1.2.2, 7.2.2.1]
atpD (R3I39_10965): F0F1 ATP synthase subunit beta [K02112; EC 7.1.2.2, 7.2.2.1]
R3I39_10970: F0F1 ATP synthase subunit gamma [K02115]
nagB (R3I39_06565): glucosamine-6-phosphate deaminase [K02564; EC 3.5.99.6]
R3I39_09900: penicillin-binding protein 2 [K03587; EC 3.4.16.4]
R3I39_06875: NAD(P)/FAD-dependent oxidoreductase [K03885; EC 1.6.5.9]
R3I39_02785: penicillin-binding protein 2 [K05364]
dacB (R3I39_00910): D-alanyl-D-alanine carboxypeptidase/D-alanyl-D-alanine-endopeptidase [K07259; EC 3.4.16.4, 3.4.21.-]
R3I39_06240: DoxX family protein [K16937; EC 1.8.5.2]
R3I39_03135: AGE family epimerase/isomerase [K18479; EC 5.3.1.31]

Modules complete in this genome:
Lysine biosynthesis, DAP dehydrogenase pathway, aspartate => lysine (M00526)
Valine/isoleucine biosynthesis, pyruvate => valine / 2-oxobutanoate => isoleucine (M00019)
Serine biosynthesis, glycerate-3P => serine (M00020)
Cysteine biosynthesis, serine => cysteine (M00021)
Tryptophan biosynthesis, chorismate => tryptophan (M00023)
Ornithine biosynthesis, glutamate => ornithine (M00028)
De novo purine biosynthesis, PRPP + glutamine => IMP (M00048)
Adenine ribonucleotide biosynthesis, IMP => ADP,ATP (M00049)
Guanine ribonucleotide biosynthesis, IMP => GDP,GTP (M00050)
Pyrimidine ribonucleotide biosynthesis, UMP => UDP/UTP,CDP/CTP (M00052)
Deoxyribonucleotide biosynthesis, ADP/GDP/CDP/UDP => dATP/dGTP/dCTP/dUTP (M00053)
beta-Oxidation, acyl-CoA synthesis (M00086)
C1-unit interconversion, prokaryotes (M00140)
NADH:quinone oxidoreductase, prokaryotes (M00144)
Citrate cycle, first carbon oxidation, oxaloacetate => 2-oxoglutarate (M00010)
Citrate cycle, second carbon oxidation, 2-oxoglutarate => oxaloacetate (M00011)
Glycolysis, core module involving three-carbon compounds (M00002)
PRPP biosynthesis, ribose-5P => PRPP (M00005)
Glycolysis (Embden-Meyerhof pathway), glucose => pyruvate (M00001)
Pentose phosphate pathway, non-oxidative phase, fructose-6P => ribose-5P (M00007)
Citrate cycle (TCA cycle, Krebs cycle) (M00009)
Proline biosynthesis, glutamate => proline (M00015)
Methionine biosynthesis, aspartate => homoserine => methionine (M00017)
Threonine biosynthesis, aspartate => homoserine => threonine (M00018)
Coenzyme A biosynthesis, pantothenate => CoA (M00120)
UDP-Glc biosynthesis, Glc => UDP-Glc (M00549)
Glycine cleavage system (M00621)
Isoleucine biosynthesis, threonine => 2-oxobutanoate => isoleucine (M00570)
F-type ATPase, prokaryotes and chloroplasts (M00157)
Phosphate acetyltransferase-acetate kinase pathway, acetyl-CoA => acetate (M00579)
Leucine biosynthesis, 2-oxoisovalerate => 2-oxoisocaproate (M00432)
Fatty acid biosynthesis, elongation (M00083)
Pyruvate oxidation, pyruvate => acetyl-CoA (M00307)
Arginine biosynthesis, ornithine => arginine (M00844)
dTDP-L-Rha biosynthesis, Glc-1P => dTDP-L-Rha (M00793)
Lipoic acid biosynthesis, plants and bacteria, octanoyl-ACP => dihydrolipoyl-E2/H (M00881)
Proline degradation, proline => glutamate (M00970)
UDP-GlcNAc biosynthesis, prokaryotes, Fru-6P => UDP-GlcNAc (M00909)
Pyridoxal phosphate biosynthesis, R5P + glyceraldehyde-3P + glutamine => pyridoxal-P (M00916)
UDP-MurNAc biosynthesis, Fru-6P => UDP-MurNAc (M00995)
GDP-Man biosynthesis, Fru-6P => GDP-Man (M01000)
